One subsystem of blankName (saracardoso/Metabolic_Models), a genome-scale metabolic model of Homo sapiens: 4034 reactions and 586 genes (part 16 of 20).

reaction | equation | compartment | EC | gene rule | PMID
Transport of 1-Gamma-Linolenoyl-Cholesterol, Cholesterol-Ester (18:3, Delta 6, 9, 12) | 1-Gamma-Linolenoyl-Cholesterol, Cholesterol-Ester (18:3, Delta 6, 9, 12) [extracellular] => 1-Gamma-Linolenoyl-Cholesterol, Cholesterol-Ester (18:3, Delta 6, 9, 12) [cytosol] | several | - | - | - Closed in the default model.
Intracellular Transport of 1-Gamma-Linolenoyl-Cholesterol, Cholesterol-Ester (18:3, Delta 6, 9, 12) | 1-Gamma-Linolenoyl-Cholesterol, Cholesterol-Ester (18:3, Delta 6, 9, 12) [cytosol] => 1-Gamma-Linolenoyl-Cholesterol, Cholesterol-Ester (18:3, Delta 6, 9, 12) [lysosome] | several | - | - | - Closed in the default model.
Transport of 1-Gamma-Linolenoyl-Cholesterol, Cholesterol-Ester (18:2, Delta 9, 12) | 1-Linoleoyl-Cholesterol, Cholesterol-Ester (18:2, Delta 9, 12) [extracellular] => 1-Linoleoyl-Cholesterol, Cholesterol-Ester (18:2, Delta 9, 12) [cytosol] | several | - | - | - Closed in the default model.
Intracellular Transport of 1-Linoleoyl-Cholesterol, Cholesterol-Ester (18:2, Delta 9, 12) | 1-Linoleoyl-Cholesterol, Cholesterol-Ester (18:2, Delta 9, 12) [cytosol] => 1-Linoleoyl-Cholesterol, Cholesterol-Ester (18:2, Delta 9, 12) [lysosome] | several | - | - | - Closed in the default model.
Transport of 1-Vaccenoyl-Cholesterol, Cholesterol-Ester (18:1, Delta 11) | 1-Vaccenoyl-Cholesterol, Cholesterol-Ester (18:1, Delta 11) [extracellular] => 1-Vaccenoyl-Cholesterol, Cholesterol-Ester (18:1, Delta 11) [cytosol] | several | - | - | - Closed in the default model.
Intracellular Transport of 1-Vaccenoyl-Cholesterol, Cholesterol-Ester (18:1, Delta 11) | 1-Vaccenoyl-Cholesterol, Cholesterol-Ester (18:1, Delta 11) [cytosol] => 1-Vaccenoyl-Cholesterol, Cholesterol-Ester (18:1, Delta 11) [lysosome] | several | - | - | - Closed in the default model.
Transport of 1-Timnodnoyl-Cholesterol, Cholesterol-Ester (20:5, Delta 5, 8, 11, 14, 17) | 1-Timnodnoyl-Cholesterol, Cholesterol-Ester (20:5, Delta 5,8,11,14,17) [extracellular] => 1-Timnodnoyl-Cholesterol, Cholesterol-Ester (20:5, Delta 5,8,11,14,17) [cytosol] | several | - | - | - Closed in the default model.
Intracellular Transport of 1-Timnodnoyl-Cholesterol, Cholesterol-Ester (20:5, Delta 5, 8, 11, 14, 17) | 1-Timnodnoyl-Cholesterol, Cholesterol-Ester (20:5, Delta 5,8,11,14,17) [cytosol] => 1-Timnodnoyl-Cholesterol, Cholesterol-Ester (20:5, Delta 5,8,11,14,17) [lysosome] | several | - | - | - Closed in the default model.
Transport of Cholesteryl Arachidonate, Cholesterol-Ester (20:4, Delta 5, 8, 11, 14) | Cholesteryl Arachidonate, Cholesterol-Ester (20:4, Delta 5,8,11,14) [extracellular] => Cholesteryl Arachidonate, Cholesterol-Ester (20:4, Delta 5,8,11,14) [cytosol] | several | - | - | - Closed in the default model.
Intracellular Transport of Cholesteryl Arachidonate, Cholesterol-Ester (20:4, Delta 5, 8, 11, 14) | Cholesteryl Arachidonate, Cholesterol-Ester (20:4, Delta 5,8,11,14) [cytosol] => Cholesteryl Arachidonate, Cholesterol-Ester (20:4, Delta 5,8,11,14) [lysosome] | several | - | - | - Closed in the default model.
Transport of Cholesteryl Docosahexanoate, Cholesterol-Ester (22:6, Delta 4, 7, 10, 13, 16, 19) | Cholesteryl Docosahexanoate, Cholesterol-Ester (22:6, Delta 4,7,10,13,16,19) [extracellular] => Cholesteryl Docosahexanoate, Cholesterol-Ester (22:6, Delta 4,7,10,13,16,19) [cytosol] | several | - | - | - Closed in the default model.
Intracellular Transport of Cholesteryl Docosahexanoate, Cholesterol-Ester (22:6, Delta 4, 7, 10, 13, 16, 19) | Cholesteryl Docosahexanoate, Cholesterol-Ester (22:6, Delta 4,7,10,13,16,19) [cytosol] => Cholesteryl Docosahexanoate, Cholesterol-Ester (22:6, Delta 4,7,10,13,16,19) [lysosome] | several | - | - | - Closed in the default model.
Transport of 3-Hydroxy Butyryl Carnitine | 3-Hydroxy Butyryl Carnitine [extracellular] => 3-Hydroxy Butyryl Carnitine [cytosol] | several | - | - | - Closed in the default model.
Transport of 3-Hydroxydodecanoylcarnitine | 3-Hydroxydodecanoylcarnitine [extracellular] <=> 3-Hydroxydodecanoylcarnitine [cytosol] | several | - | - | -
Transport of 3-Hydroxydecanoylcarnitine | 3-Hydroxydecanoylcarnitine [extracellular] <=> 3-Hydroxydecanoylcarnitine [cytosol] | several | - | - | -
Transport of 3-Hydroxyhexadecenoylcarnitine | 3-Hydroxyhexadecenoylcarnitine [extracellular] <=> 3-Hydroxyhexadecenoylcarnitine [cytosol] | several | - | - | -
Transport of 3-Hydroxyhexadecanoylcarnitine | 3-Hydroxyhexadecanoylcarnitine [extracellular] <=> 3-Hydroxyhexadecanoylcarnitine [cytosol] | several | - | - | -
Transport of 3-Hydroxy-Isovaleryl Carnitine | 3-Hydroxy-Isovaleryl Carnitine [extracellular] <=> 3-Hydroxy-Isovaleryl Carnitine [cytosol] | several | - | - | -
Transport of 3-Hydroxyoctadecadienoylcarnitine | 3-Hydroxyoctadecadienoylcarnitine [extracellular] <=> 3-Hydroxyoctadecadienoylcarnitine [cytosol] | several | - | - | -
Transport of 3-Hydroxyoctadecanoyl Carnitine | 3-Hydroxyoctadecanoyl Carnitine [extracellular] <=> 3-Hydroxyoctadecanoyl Carnitine [cytosol] | several | - | - | -
Transport of 3-Hydroxy-Octadecenoyl Carnitine | 3-Hydroxy-Octadecenoyl Carnitine [extracellular] => 3-Hydroxy-Octadecenoyl Carnitine [cytosol] | several | - | - | - Closed in the default model.
Transport of 3-Hydroxy-Tetradecanoyl Carnitine | 3-Hydroxy-Tetradecanoyl Carnitine [extracellular] <=> 3-Hydroxy-Tetradecanoyl Carnitine [cytosol] | several | - | - | -
Transport of 3-Hydroxy Tetradecenoyl-7-Carnitine | 3-Hydroxy Tetradecenoyl-7-Carnitine [extracellular] <=> 3-Hydroxy Tetradecenoyl-7-Carnitine [cytosol] | several | - | - | -
Transport of 3-Hydroxy Trans7, 10-Hexadecadienoyl Carnitine | 3-Hydroxy Trans7,10-Hexadecadienoyl Carnitine [extracellular] <=> 3-Hydroxy Trans7,10-Hexadecadienoyl Carnitine [cytosol] | several | - | - | -
Transport of 3-Hydroxy Trans5, 8Tetradecadienoyl Carnitine | 3-Hydroxy Trans5,8Tetradecadienoyl Carnitine [extracellular] <=> 3-Hydroxy Trans5,8Tetradecadienoyl Carnitine [cytosol] | several | - | - | -
Transport of Decenoyl Carnitine | Decenoyl Carnitine [extracellular] => Decenoyl Carnitine [cytosol] | several | - | - | - Closed in the default model.
Transport of Decanoyl Carnitine | Decanoyl Carnitine [extracellular] <=> Decanoyl Carnitine [cytosol] | several | - | - | -
Transport of Sebacoyl Carnitine | Sebacoyl Carnitine [extracellular] <=> Sebacoyl Carnitine [cytosol] | several | - | - | -
Transport of Dodecanedioyl Carnitine | Dodecanedioyl Carnitine [extracellular] <=> Dodecanedioyl Carnitine [cytosol] | several | - | - | -
Transport of Hexadecanedioic Acid Mono-L-Carnitine Ester | Hexadecanedioic Acid Mono-L-Carnitine Ester [extracellular] <=> Hexadecanedioic Acid Mono-L-Carnitine Ester [cytosol] | several | - | - | -
Transport of Malonyl Carnitine | Malonyl Carnitine [extracellular] => Malonyl Carnitine [cytosol] | several | - | - | - Closed in the default model.
Transport of Succinyl Carnitine | Succinyl Carnitine [extracellular] <=> Succinyl Carnitine [cytosol] | several | - | - | -
Transport of Tiglyl Carnitine | Tiglyl Carnitine [extracellular] => Tiglyl Carnitine [cytosol] | several | - | - | - Closed in the default model.
Transport of Glutaryl Carnitine | Glutaryl Carnitine [extracellular] <=> Glutaryl Carnitine [cytosol] | several | - | - | -
Transport of Adipoyl Carnitine | Adipoyl Carnitine [extracellular] <=> Adipoyl Carnitine [cytosol] | several | - | - | -
Transport of Octenoyl Carnitine | Octenoyl Carnitine [extracellular] => Octenoyl Carnitine [cytosol] | several | - | - | - Closed in the default model.
Transport of Octanoyl Carnitine | L-octanoylcarnitine [extracellular] <=> L-octanoylcarnitine [cytosol] | several | - | - | -
Transport of Suberyl Carnitine | Suberyl Carnitine [extracellular] <=> Suberyl Carnitine [cytosol] | several | - | - | -
Transport of Lauroyl Carnitine | Lauroyl Carnitine [extracellular] => Lauroyl Carnitine [cytosol] | several | - | - | - Closed in the default model.
Transport of Dodecenoyl Carnitine | Dodecenoyl Carnitine [extracellular] => Dodecenoyl Carnitine [cytosol] | several | - | - | - Closed in the default model.
Transport of Decadienoyl Carnitine | Decadienoyl Carnitine [extracellular] => Decadienoyl Carnitine [cytosol] | several | - | - | - Closed in the default model.
Transport of Isovaleryl Carnitine | Isovaleryl Carnitine [extracellular] <=> Isovaleryl Carnitine [cytosol] | several | - | - | -
Transport of Tetradecadienoyl Carnitine | Tetradecadienoyl Carnitine [extracellular] => Tetradecadienoyl Carnitine [cytosol] | several | - | - | - Closed in the default model.
Transport of Tetradecenoyl Carnitine | Tetradecenoyl Carnitine [extracellular] => Tetradecenoyl Carnitine [cytosol] | several | - | - | - Closed in the default model.
Intracellular Transport for Benzoyl-Glycine | hippurate [mitochondria] <=> hippurate [cytosol] | several | - | - | -
Transport of Hippurate (Benzoylglycine), Extracellular | hippurate [cytosol] <=> hippurate [extracellular] | several | - | - | -
Transport of Phenylacetylglycine, Mitochondrial | phenylacetylglycine [mitochondria] => phenylacetylglycine [cytosol] | several | - | - | - Closed in the default model.
Transport of phenylacetylglycine | phenylacetylglycine [cytosol] => phenylacetylglycine [extracellular] | several | - | - | 19072164 Closed in the default model.
Transport of Hexanoate (N-C6:0), Mitochondrial | Hexanoate (N-C6:0) [mitochondria] => Hexanoate (N-C6:0) [cytosol] | several | - | - | - Closed in the default model.
Transport of Hexanoate (N-C6:0), Extracellular | Hexanoate (N-C6:0) [cytosol] => Hexanoate (N-C6:0) [extracellular] | several | - | - | - Closed in the default model.
Transport of Hexanoate (N-C6:0), Peroxisome | Hexanoate (N-C6:0) [peroxisome] => Hexanoate (N-C6:0) [cytosol] | several | - | - | - Closed in the default model.
Intracellular Transport of Pacald | phenylacetaldehyde [cytosol] => phenylacetaldehyde [mitochondria] | several | - | - | - Closed in the default model.
Transport of Homocystine | L-Homocystine [cytosol] <=> L-Homocystine [extracellular] | several | - | - | -
3-Methoxytyramine Secretion via Secretory Vesicle (ATP Driven) | 3 3-methoxytyramine [cytosol] + 2 ATP [cytosol] + 2 H2O [cytosol] => 2 ADP [cytosol] + 2 H+ [cytosol] + 2 Pi [cytosol] + 3 3-methoxytyramine [extracellular] | several | - | - | 21749716
Homocysteine Transport, Extracellular | homocysteine [extracellular] <=> homocysteine [cytosol] | several | - | - | 21749716
Proton Diffusion | H+ [extracellular] => H+ [cytosol] | several | - | - | 21749716 Closed in the default model.
Thiamine Monophosphate Transport (Passive - Red Blood Cell) | thiamin-P [extracellular] => thiamin-P [cytosol] | several | - | - | 21749716 Closed in the default model.
Core4 (Mucin O-Glycan) Export | core 4 [Golgi apparatus] => core 4 [extracellular] | several | - | - | 25901891 Closed in the default model.
Core5 (Mucin O-Glycan) Export | core 5 [Golgi apparatus] => core 5 [extracellular] | several | - | - | 25901891 Closed in the default model.
Core7 (Mucin O-Glycan) Export | core 7 [Golgi apparatus] => core 7 [extracellular] | several | - | - | 25901891 Closed in the default model.
Core8 (Mucin O-Glycan) Export | core 8 [Golgi apparatus] => core 8 [extracellular] | several | - | - | 25901891 Closed in the default model.
Dst_Antigen (Mucin O-Glycan) Export | disialyl-T antigen [Golgi apparatus] => disialyl-T antigen [extracellular] | several | - | - | 25901891
De-Fuc Form of Pa6 (W/O Peptide Linkage) Transport, Lysosome to Extracellular | de-Fuc form of PA6 (wo peptide linkage) [extracellular] => de-Fuc form of PA6 (wo peptide linkage) [cytosol] | several | - | - | 25901891 Closed in the default model.
Stn_Antigen (Mucin O-Glycan) Export | sialyl-Tn antigen [Golgi apparatus] => sialyl-Tn antigen [extracellular] | several | - | - | 25901891
Transport of F1Alpha, Lysosomal | F1alpha [extracellular] <=> F1alpha [lysosome] | several | 6.2.1.2 | - | -
Transport of F1Alpha, Golgi Apparatus | F1alpha [extracellular] => F1alpha [Golgi apparatus] | several | - | - | - Closed in the default model.
MAR08259 | F1alpha [Golgi apparatus] => F1alpha [lysosome] | several | - | - | - Closed in the default model.
Transport of gncore  1, Golgi Apparatus | glcnac-alpha-1,4-core 1 [Golgi apparatus] => glcnac-alpha-1,4-core 1 [cytosol] | several | - | - | - Closed in the default model.
Extracellular Transport of gncore  1 | glcnac-alpha-1,4-core 1 [cytosol] => glcnac-alpha-1,4-core 1 [extracellular] | several | - | - | - Closed in the default model.
Transport of 3-(4-Hydroxyphenyl)Lactate, Mitochondrial | 4-hydroxyphenyllactate [cytosol] + H+ [cytosol] <=> H+ [mitochondria] + 4-hydroxyphenyllactate [mitochondria] | several | - | - | -
Transport of 3-Hydroxy-Isobutyrate, Mitochondrial | 3-hydroxyisobutyrate [mitochondria] => 3-hydroxyisobutyrate [cytosol] | several | - | - | -
Transport of 3-Hydroxy-2-Methylpropanoate, Diffusion | 3-hydroxyisobutyrate [cytosol] <=> 3-hydroxyisobutyrate [extracellular] | several | 3.1.1.4 | - | -
Transport of 3-Hydroxypropionate, Mitochondrial | hydracrylate [cytosol] <=> hydracrylate [mitochondria] | several | - | - | -
Transport of N-Acetyl-L-Glutamate, Mitochondrial | N-acetyl-L-glutamate [cytosol] => N-acetyl-L-glutamate [mitochondria] | several | 6.2.1.2 | - | - Closed in the default model.
Transport of L-Homoserine, Mitochondrial | homoserine [mitochondria] => homoserine [cytosol] | several | - | - | - Closed in the default model.
Transport of Phosphatidyl Glycerol Phosphate, Mitochondrial | PGP-CL pool [mitochondria] <=> PGP-CL pool [cytosol] | several | 6.2.1.2 | - | -
Transport of O-Methylhippurate, Extracellular | O-methylhippurate [cytosol] => O-methylhippurate [extracellular] | several | - | - | 4436409 Closed in the default model.
Transport of Prostaglandin E2, Mitochondrial | prostaglandin E2 [mitochondria] => prostaglandin E2 [cytosol] | several | - | - | - Closed in the default model.
Transport of 5Alpha-Cholest-7-En-3Beta-Ol, Endoplasmatic Reticulum | lathosterol [cytosol] => lathosterol [endoplasmic reticulum] | several | - | - | - Closed in the default model.
Transport of Phosphatidylglycerol, Endoplasmatic Reticulum | PG-CL pool [mitochondria] => PG-CL pool [cytosol] | several | - | - | - Closed in the default model.
Phosphatidylglycerol Transport | PG-CL pool [extracellular] <=> PG-CL pool [cytosol] | several | 3.1.3.18 | - | 2164460, 6290284
Phosphatidylglycerol Transport by ABCa3 | ATP [cytosol] + H2O [cytosol] + PG-CL pool [cytosol] => ADP [cytosol] + H+ [cytosol] + Pi [cytosol] + PG-CL pool [extracellular] | several | - | ABCA3 | - Closed in the default model.
Transport of Phosphorylase-Limit Dextrin | glycogenin G4G4 [cytosol] <=> glycogenin G4G4 [extracellular] | several | - | - | -
Transport of 3Alpha, 7Alpha-Dihydroxy-5Beta-Cholestanate, Active Transport | 3alpha,7alpha-dihydroxy-5beta-cholestanate [cytosol] + ATP [cytosol] + H2O [cytosol] => ADP [cytosol] + H+ [cytosol] + Pi [cytosol] + 3alpha,7alpha-dihydroxy-5beta-cholestanate [extracellular] | several | - | ABCB11 or ABCC3 or ABCC11 | 19498215 Closed in the default model.
Transport of 3Alpha, 7Alpha-Dihydroxy-5Beta-Cholestanate, Sodium Symport | 3alpha,7alpha-dihydroxy-5beta-cholestanate [cytosol] + Na+ [cytosol] <=> Na+ [extracellular] + 3alpha,7alpha-dihydroxy-5beta-cholestanate [extracellular] | several | - | SLC10A1 | 19498215
Transport of 3Alpha, 7Alpha, 12Alpha-Trihydroxy-5Beta-Cholestanoate, Active Transport | 3alpha,7alpha,12alpha-trihydroxy-5beta-cholestanate [cytosol] + ATP [cytosol] + H2O [cytosol] => ADP [cytosol] + H+ [cytosol] + Pi [cytosol] + 3alpha,7alpha,12alpha-trihydroxy-5beta-cholestanate [extracellular] | several | - | ABCB11 or ABCC3 or ABCC11 | 19498215 Closed in the default model.
Transport of 3Alpha, 7Alpha, 12Alpha-Trihydroxy-5Beta-Cholestanoate, Sodium Symport | 3alpha,7alpha,12alpha-trihydroxy-5beta-cholestanate [cytosol] + Na+ [cytosol] <=> Na+ [extracellular] + 3alpha,7alpha,12alpha-trihydroxy-5beta-cholestanate [extracellular] | several | - | SLC10A1 | 19498215
Transport of 5Beta-Cholestane-3Alpha, 7Alpha, 26-Triol, Active Transport | 5beta-cholestane-3alpha,7alpha,26-triol [cytosol] + ATP [cytosol] + H2O [cytosol] => ADP [cytosol] + H+ [cytosol] + Pi [cytosol] + 5beta-cholestane-3alpha,7alpha,26-triol [extracellular] | several | - | ABCB11 or ABCC3 or ABCC11 | 19498215 Closed in the default model.
Transport of 5Beta-Cholestane-3Alpha, 7Alpha, 26-Triol, Sodium Symport | 5beta-cholestane-3alpha,7alpha,26-triol [cytosol] + Na+ [cytosol] => Na+ [extracellular] + 5beta-cholestane-3alpha,7alpha,26-triol [extracellular] | several | - | SLC10A1 | 19498215 Closed in the default model.
Transport of 7-Ketolithocholate, Active Transport | ATP [cytosol] + H2O [cytosol] + 7-Ketolithocholate [cytosol] => ADP [cytosol] + H+ [cytosol] + Pi [cytosol] + 7-Ketolithocholate [extracellular] | several | - | ABCB11 or ABCC3 or ABCC11 | 19498215 Closed in the default model.
Transport of 7-Ketolithocholate, Sodium Symport | Na+ [cytosol] + 7-Ketolithocholate [cytosol] <=> Na+ [extracellular] + 7-Ketolithocholate [extracellular] | several | - | SLC10A1 | 19498215
Transport of Glycylleucine by the Apical Pept1 Amino Acid Transporters | H+ [extracellular] + Glycylleucine [extracellular] => H+ [cytosol] + Glycylleucine [cytosol] | several | - | SLC15A1 | 7858848, 14965252, 14977407, 10330047 Closed in the default model.
Hydrolysis of Glycylleucine | H2O + Glycylleucine => glycine + leucine | cytosol | - | DPEP1 or CNDP2 | 4074331, 964683 Closed in the default model.
Transport of Phenylpyruvate via Proton Symport | H+ [extracellular] + phenylpyruvate [extracellular] <=> H+ [cytosol] + phenylpyruvate [cytosol] | several | - | SLC16A7 or SLC16A3 or SLC16A1 | 4418160
Transport of Phenylpyruvate via Proton Symport, Mitochondrial | H+ [mitochondria] + phenylpyruvate [mitochondria] <=> H+ [cytosol] + phenylpyruvate [cytosol] | several | - | MPC1 and MPC2 | 22883228, 25748677
Transport 3-Methoxy-4-Hydroxymandelate, Extracellular | vanillylmandelate [cytosol] => vanillylmandelate [extracellular] | several | - | - | 15317907
Transport of Glyoxylate, Extracellular | glyoxalate [cytosol] => glyoxalate [extracellular] | several | - | - | 17055076, 23966945
2-Methylbutyrylglycine Transport, Mitochondrial | 2-methylbutyrylglycine [mitochondria] => 2-methylbutyrylglycine [cytosol] | several | - | - | - Closed in the default model.
3-Methyl-Crotonyl-Glycine Transport, Mitochondrial | 3-methylcrotonoylglycine [mitochondria] => 3-methylcrotonoylglycine [cytosol] | several | - | - | - Closed in the default model.
Isovalerylglycine Transport, Mitochondrial | isovalerylglycine [mitochondria] => isovalerylglycine [cytosol] | several | - | - | -
Transport of N-Acetyl-Tyrosine into Cytosol | N-Acetyl-Tyrosine [mitochondria] => N-Acetyl-Tyrosine [cytosol] | several | - | - | 7705801, 2507878, 11005799 Closed in the default model.
Secretion of N-Acetyl-Tyrosine | N-Acetyl-Tyrosine [cytosol] => N-Acetyl-Tyrosine [extracellular] | several | - | - | 7705801, 2507878, 11005799 Closed in the default model.
Transport of Succinylacetone | Succinylacetone [cytosol] => Succinylacetone [extracellular] | several | - | - | -
Transport of Acetyl-Vanilalanine | N-Acetylvanilalanine [mitochondria] => N-Acetylvanilalanine [cytosol] | several | - | - | - Closed in the default model.
Secretion of Acetyl-Vanilalanine | N-Acetylvanilalanine [cytosol] => N-Acetylvanilalanine [extracellular] | several | - | - | - Closed in the default model.
Secretion of Vanil-Lactate | Vanil-Lactate [cytosol] => Vanil-Lactate [extracellular] | several | - | - | - Closed in the default model.
Transport of 2-Hydroxy-3-Methyl-Valerate | 2-Hydroxy-3-Methyl-Valerate [cytosol] => 2-Hydroxy-3-Methyl-Valerate [extracellular] | several | - | - | - Closed in the default model.
Transport of 2-Hydroxy-Isovalerate | 2-Hydroxy-Isovalerate [cytosol] <=> 2-Hydroxy-Isovalerate [extracellular] | several | - | - | -
Transport of 2-Methyl-3-Hydroxy-Butyrate, Mitochondrial | 2-Methyl-3-Hydroxy-Butyrate [mitochondria] => 2-Methyl-3-Hydroxy-Butyrate [cytosol] | several | - | - | - Closed in the default model.
Transport of 2-Methyl-3-Hydroxy-Butyrate, Extracellular | 2-Methyl-3-Hydroxy-Butyrate [cytosol] => 2-Methyl-3-Hydroxy-Butyrate [extracellular] | several | - | - | - Closed in the default model.
Transport of 2-Methyl-3-Oxo-Valerate, Mitochondrial | 2-Methyl-3-Oxo-Valerate [mitochondria] => 2-Methyl-3-Oxo-Valerate [cytosol] | several | - | - | -
Transport of 2-Methyl-3-Hydroxy-Valerate | 2-Methyl-3-Hydroxy-Valerate [cytosol] => 2-Methyl-3-Hydroxy-Valerate [extracellular] | several | - | - | -
Transport of 3-Hydroxy-3-Methyl-Glutarate | 3-Hydroxy-3-Methyl-Glutarate [cytosol] => 3-Hydroxy-3-Methyl-Glutarate [extracellular] | several | - | - | -
Transport of 3-Methyl-Glutaconate, Mitochondrial | 3-Methyl-Glutaconate [mitochondria] => 3-Methyl-Glutaconate [cytosol] | several | - | - | - Closed in the default model.
Transport of 3-Methyl-Glutaconate, Extracellular | 3-Methyl-Glutaconate [cytosol] => 3-Methyl-Glutaconate [extracellular] | several | - | - | - Closed in the default model.
Transport of 3-Methyl-Glutarate | 3-Methyl-Glutarate [cytosol] => 3-Methyl-Glutarate [extracellular] | several | - | - | - Closed in the default model.
Transport of Propionyl-Glycine, Mitochondrial | Propionyl-Glycine [mitochondria] => Propionyl-Glycine [cytosol] | several | - | - | - Closed in the default model.
Transport of Propionyl-Glycine, Extracellular | Propionyl-Glycine [cytosol] => Propionyl-Glycine [extracellular] | several | - | - | - Closed in the default model.
Transport of Mevalonate-Lactone | Mevalonate-Lactone [cytosol] => Mevalonate-Lactone [extracellular] | several | - | - | 11522061 Closed in the default model.
Transport of Tiglylglycine, Mitochondrial | Tiglyl Glycine [mitochondria] => Tiglyl Glycine [cytosol] | several | - | - | - Closed in the default model.
Transport of Tiglylglycine, Extracellular | Tiglyl Glycine [cytosol] => Tiglyl Glycine [extracellular] | several | - | - | - Closed in the default model.
Transport of 3-Hydroxy-Glutarate, Mitochondrial | 3-Hydroxy-Glutarate [mitochondria] => 3-Hydroxy-Glutarate [cytosol] | several | - | - | 16573641, 18348873, 16111821
Transport of 3-Hydroxy-Glutarate, Extracellular | 3-Hydroxy-Glutarate [cytosol] => 3-Hydroxy-Glutarate [extracellular] | several | - | - | 16573641, 18348873, 16111821 Closed in the default model.
Transport of Glutaconate, Mitochondrial | Glutaconate [mitochondria] => Glutaconate [cytosol] | several | - | - | 15922108 Closed in the default model.
Transport of Glutaconate, Extracellular | Glutaconate [cytosol] => Glutaconate [extracellular] | several | - | - | 15922108 Closed in the default model.
Transport of 3-Hydroxy-Isovalerate, Mitochondrial | 3-Hydroxyisovaleric Acid [mitochondria] => 3-Hydroxyisovaleric Acid [cytosol] | several | - | - | 4684367, 7116632 Closed in the default model.
Transport of 3-Hydroxy-Isovalerate, Extracellular | 3-Hydroxyisovaleric Acid [cytosol] => 3-Hydroxyisovaleric Acid [extracellular] | several | - | - | 4684367, 7116632 Closed in the default model.
Transport of 3-Hydroxy-Adipate, Peroxisomal | 3-Hydroxy-Adipate [peroxisome] => 3-Hydroxy-Adipate [cytosol] | several | - | - | 2739576
Transport of 3-Hydroxy-Adipate, Extracellular | 3-Hydroxy-Adipate [cytosol] => 3-Hydroxy-Adipate [extracellular] | several | - | - | 2739576
Transportof 3-Hydroxy-Sebacic Acid, Peroxisomal | 3-Hydroxy-Sebacic Acid [peroxisome] => 3-Hydroxy-Sebacic Acid [cytosol] | several | - | - | 8295400, 14708889, 1444166
Transport of 3-Hydroxy-Sebacic Acid, Extracellular | 3-Hydroxy-Sebacic Acid [cytosol] => 3-Hydroxy-Sebacic Acid [extracellular] | several | 2.3.1.1 | - | 8295400, 14708889, 1444166
Transport of 3-Hydoxy-Suberic Acid, Peroxisomal | 3-Hydoxy-Suberic Acid [peroxisome] => 3-Hydoxy-Suberic Acid [cytosol] | several | - | - | 2001377
Transport of 3-Hydoxy-Suberic Acid, Extracellular | 3-Hydoxy-Suberic Acid [cytosol] => 3-Hydoxy-Suberic Acid [extracellular] | several | - | - | 2001377
Transport of 5-Hydroxy-Hexanoate, Extracellular | 5-Hydroxyhexanoic Acid [cytosol] => 5-Hydroxyhexanoic Acid [extracellular] | several | 2.6.1.2 | - | 8371066 Closed in the default model.
Transport of 7-Hydroxy-Octanoate, Extracellular | 7-Hydroxy-Octanoate [cytosol] => 7-Hydroxy-Octanoate [extracellular] | several | - | - | 8799296, 2094705 Closed in the default model.
Transport of Ethylmalonic Acid | Ethylmalonic Acid [cytosol] => Ethylmalonic Acid [extracellular] | several | - | - | 500826, 8283379, 22133302, 8725270 Closed in the default model.
Transport of Hexanoyl-Glycine | Hexanoyl-Glycine [cytosol] => Hexanoyl-Glycine [extracellular] | several | - | - | 500826, 8283379, 22133302, 8725270 Closed in the default model.
Transport of Methyl-Succinate | Methyl-Succinate [cytosol] => Methyl-Succinate [extracellular] | several | - | - | 8799296, 2094705 Closed in the default model.
Transport of Suberyl-Glycine | Suberyl-Glycine [cytosol] => Suberyl-Glycine [extracellular] | several | - | - | 2775902, 947635 Closed in the default model.
Transport of 4-Hydroxy-Butyrate, Mitochondrial | 4-Hydroxy-Butyrate [mitochondria] => 4-Hydroxy-Butyrate [cytosol] | several | - | - | 9553943, 3126356
Transport of 4-Hydroxy-Butyrate, Extracellular | 4-Hydroxy-Butyrate [cytosol] => 4-Hydroxy-Butyrate [extracellular] | several | - | - | 9553943, 3126356
1-Alkyl 2-Acylglycerol 3-Phosphocholine Transport | 1-alkyl-2-lysoglycerol-3-phosphocholine [cytosol] + ATP [cytosol] + H2O [cytosol] => 1-alkyl-2-lysoglycerol-3-phosphocholine [extracellular] + ADP [cytosol] + H+ [cytosol] + Pi [cytosol] | several | 3.6.3.44, 3.6.3.1 | ABCB4 or ATP8B1 or ATP8B2 or ABCA1 or ATP10A | 9070263, 11355874, 25947375 Closed in the default model.
Transport of 1-Alkyl 2-Acteylglycerol 3-Phosphocholine | 2-acetyl-1-alkyl-sn-glycero-3-phosphocholine [cytosol] + ATP [cytosol] + H2O [cytosol] => 2-acetyl-1-alkyl-sn-glycero-3-phosphocholine [extracellular] + ADP [cytosol] + H+ [cytosol] + Pi [cytosol] | several | 3.6.3.44, 3.6.3.1 | ABCB4 or ATP8B1 or ATP8B2 or ABCA1 or ATP10A | 9070263, 11355874, 25947375 Closed in the default model.
Transport of Sphingomyeline | SM pool [cytosol] => SM pool [extracellular] | several | - | - | - Closed in the default model.
Extracellular Transport of Digalactosylceramidesulfate, Active Transport | ATP [cytosol] + digalactosylceramidesulfate [cytosol] + H2O [cytosol] => ADP [cytosol] + digalactosylceramidesulfate [extracellular] + H+ [cytosol] + Pi [cytosol] | several | 3.6.3.44 | ABCB1 or ABCC1 | -
Extracellular Transport of Sphingomyeline, Active Transport | ATP [cytosol] + H2O [cytosol] + SM pool [cytosol] => ADP [cytosol] + H+ [cytosol] + Pi [cytosol] + SM pool [extracellular] | several | 3.6.3.44 | ABCB1 or ABCC1 | -
Transport of 2-Hydroxy-Glutarate, Extracellular | 2-Hydroxy-Glutarate [cytosol] => 2-Hydroxy-Glutarate [extracellular] | several | - | - | 16573641 Closed in the default model.
Transport of Glutarate, Extracellular | Glutarate [cytosol] => Glutarate [extracellular] | several | - | - | - Closed in the default model.
Transport of 7Z, 10Z-Hexadecadienoic Acid into Cytosol | 7Z,10Z-Hexadecadienoic Acid [mitochondria] + H+ [inner mitochondria] => H+ [mitochondria] + 7Z,10Z-Hexadecadienoic Acid [cytosol] | several | - | UCP1 | 20388489, 18628202, 11446442, 10428973 Closed in the default model.
Transport of 7Z, 10Z-Hexadecadienoic Acid into Extracellular Space | ATP [cytosol] + H2O [cytosol] + 7Z,10Z-Hexadecadienoic Acid [cytosol] => ADP [cytosol] + H+ [cytosol] + Pi [cytosol] + 7Z,10Z-Hexadecadienoic Acid [extracellular] | several | - | - | 24653705, 9831619, 5555776, 23104810 Closed in the default model.
Transport of 7, 10, 13-Hexadecatrienoic Acid into Cytosol | (Z,Z,Z)-7,10,13-Hexadecatrienoic Acid [mitochondria] + H+ [inner mitochondria] => H+ [mitochondria] + (Z,Z,Z)-7,10,13-Hexadecatrienoic Acid [cytosol] | several | - | UCP1 | 20388489, 18628202, 11446442, 10428973 Closed in the default model.
Transport of 7, 10, 13-Hexadecatrienoic Acid into Extracellular Space | ATP [cytosol] + H2O [cytosol] + (Z,Z,Z)-7,10,13-Hexadecatrienoic Acid [cytosol] => ADP [cytosol] + H+ [cytosol] + Pi [cytosol] + (Z,Z,Z)-7,10,13-Hexadecatrienoic Acid [extracellular] | several | - | - | 24653705, 9831619, 5555776, 23104810 Closed in the default model.
Transport of Trans-Delta-2-Heptadecanoic Acid, Mitochondrial | Trans-Delta-2-Heptadecanoic Acid [mitochondria] + H+ [inner mitochondria] => H+ [mitochondria] + Trans-Delta-2-Heptadecanoic Acid [cytosol] | several | - | UCP1 | 20388489, 18628202, 11446442, 10428973 Closed in the default model.
Transport of Trans-Delta-2-Heptadecanoic Acid, Extracellular | ATP [cytosol] + H2O [cytosol] + Trans-Delta-2-Heptadecanoic Acid [cytosol] => ADP [cytosol] + H+ [cytosol] + Pi [cytosol] + Trans-Delta-2-Heptadecanoic Acid [extracellular] | several | - | - | 24653705, 9831619, 5555776, 23104810 Closed in the default model.
Transport of Trans, Cis, Cis-2, 11, 14-Eicosatrienoic Acid | ATP [cytosol] + H2O [cytosol] + Trans,Cis,Cis-2,11,14-Eicosatrienoic Acid [cytosol] => ADP [cytosol] + H+ [cytosol] + Pi [cytosol] + Trans,Cis,Cis-2,11,14-Eicosatrienoic Acid [extracellular] | several | - | - | - Closed in the default model.
Transport of 5, 8, 11, 14, 17-Eicosapentenoic Acid, Mitochondrial | 5,8,11,14,17-Eicosapentenoic Acid [mitochondria] + H+ [inner mitochondria] => H+ [mitochondria] + 5,8,11,14,17-Eicosapentenoic Acid [cytosol] | several | - | UCP1 | 20388489, 18628202, 11446442, 10428973 Closed in the default model.
Transport of 5, 8, 11, 14, 17-Eicosapentenoic Acid, Extracellular Space | ATP [cytosol] + H2O [cytosol] + 5,8,11,14,17-Eicosapentenoic Acid [cytosol] => ADP [cytosol] + H+ [cytosol] + Pi [cytosol] + 5,8,11,14,17-Eicosapentenoic Acid [extracellular] | several | - | - | 24653705, 9831619, 5555776, 23104810 Closed in the default model.
Transport of Androst-4-Ene-3, 17-Dione, Extracellular | 4-androstene-3,17-dione [cytosol] + ATP [cytosol] + H2O [cytosol] => ADP [cytosol] + H+ [cytosol] + Pi [cytosol] + 4-androstene-3,17-dione [extracellular] | several | - | ABCB1 | 15290871
Transport of 5Alpha-Androstane-3Alpha, 17Beta-Diol, Extracellular | 5alpha-androstane-3alpha,17beta-diol [cytosol] + ATP [cytosol] + H2O [cytosol] => ADP [cytosol] + H+ [cytosol] + Pi [cytosol] + 5alpha-androstane-3alpha,17beta-diol [extracellular] | several | - | ABCB1 | 15290871
Transport of 2-Hydroxyestradiol-17Beta, Extracellular | 2-hydroxyestradiol-17beta [cytosol] + ATP [cytosol] + H2O [cytosol] => ADP [cytosol] + H+ [cytosol] + Pi [cytosol] + 2-hydroxyestradiol-17beta [extracellular] | several | - | ABCB1 | 15290871
Transport of 2-Methoxyestrone, Extracellular | 2-methoxyestrone [cytosol] + ATP [cytosol] + H2O [cytosol] => ADP [cytosol] + H+ [cytosol] + Pi [cytosol] + 2-methoxyestrone [extracellular] | several | - | ABCB1 | 15290871
Transport of 2-Methoxyestradiol-17Beta, Extracellular | 2-methoxyestradiol-17beta [cytosol] + ATP [cytosol] + H2O [cytosol] => ADP [cytosol] + H+ [cytosol] + Pi [cytosol] + 2-methoxyestradiol-17beta [extracellular] | several | - | ABCB1 | 15290871
Transport of 21-Hydroxyallopregnanolone, Extracellular | 21-hydroxyallopregnanolone [cytosol] + ATP [cytosol] + H2O [cytosol] => ADP [cytosol] + H+ [cytosol] + Pi [cytosol] + 21-hydroxyallopregnanolone [extracellular] | several | - | ABCB1 | 15290871
Transport of 11-Deoxycortisol, Extracellular | 11-deoxycortisol [cytosol] + ATP [cytosol] + H2O [cytosol] => ADP [cytosol] + H+ [cytosol] + Pi [cytosol] + 11-deoxycortisol [extracellular] | several | - | ABCB1 | 15290871
Transport of 11-Deoxycorticosterone, Extracellular | 11-deoxycorticosterone [cytosol] + ATP [cytosol] + H2O [cytosol] => ADP [cytosol] + H+ [cytosol] + Pi [cytosol] + 11-deoxycorticosterone [extracellular] | several | - | ABCB1 | 15290871
Transport of Pregnenolone, Extracellular | ATP [cytosol] + H2O [cytosol] + pregnenolone [cytosol] => ADP [cytosol] + H+ [cytosol] + Pi [cytosol] + pregnenolone [extracellular] | several | - | ABCB1 | 15290871
Transport of Allopregnanolone, Extracellular | allopregnanolone [cytosol] + ATP [cytosol] + H2O [cytosol] => ADP [cytosol] + H+ [cytosol] + Pi [cytosol] + allopregnanolone [extracellular] | several | - | ABCB1 | 15290871
Transport of 17Alpha-Hydroxyprogesterone, Extracellular | 17alpha-hydroxyprogesterone [cytosol] + ATP [cytosol] + H2O [cytosol] => ADP [cytosol] + H+ [cytosol] + Pi [cytosol] + 17alpha-hydroxyprogesterone [extracellular] | several | - | ABCB1 | 15290871
Transport of 17Alpha-Hydroxypregnenolone, Extracellular | 17alpha-hydroxypregnenolone [cytosol] + ATP [cytosol] + H2O [cytosol] => ADP [cytosol] + H+ [cytosol] + Pi [cytosol] + 17alpha-hydroxypregnenolone [extracellular] | several | - | ABCB1 | 15290871
Transport of 5Alpha-Pregnane-3, 20-Dione, Extracellular | 5alpha-pregnane-3,20-dione [cytosol] + ATP [cytosol] + H2O [cytosol] => ADP [cytosol] + H+ [cytosol] + Pi [cytosol] + 5alpha-pregnane-3,20-dione [extracellular] | several | - | ABCB1 | 15290871
Transport of Pregnenolone Sulfate, Extracellular | ATP [cytosol] + H2O [cytosol] + pregnenolone sulfate [cytosol] => ADP [cytosol] + H+ [cytosol] + Pi [cytosol] + pregnenolone sulfate [extracellular] | several | - | ABCB1 | 15290871
Transport of 17Alpha-Hydroxypregnenolone Sulfate, Extracellular | 17alpha-hydroxypregnenolone sulfate [cytosol] + ATP [cytosol] + H2O [cytosol] => ADP [cytosol] + H+ [cytosol] + Pi [cytosol] + 17alpha-hydroxypregnenolone sulfate [extracellular] | several | - | ABCB1 | 15290871
Transport (ATP-Dependent) into Extracellular Space | 4-hydroxy-2-nonenal [cytosol] + ATP [cytosol] + H2O [cytosol] => ADP [cytosol] + H+ [cytosol] + Pi [cytosol] + 4-hydroxy-2-nonenal [extracellular] | several | 3.6.3.44 | ABCC1 | 17121932
Transport by Glut-5 Transporter into Extracellular Space | D-glucarate [extracellular] => D-glucarate [cytosol] | several | - | SLC2A5 | 23084044 Closed in the default model.
2-Hydroxyphenylacetate Proton Symport, Cytosol | 2-hydroxyphenylacetate [cytosol] + H+ [cytosol] <=> H+ [extracellular] + 2-hydroxyphenylacetate [extracellular] | several | 3.6.3.44 | SLC16A1 | 15686408
N (8)-Acetylspermidinium Transport, Cytosol | N8-acetylspermidine [cytosol] <=> N8-acetylspermidine [extracellular] | several | - | SLC22A1 | 23851697
Facilitated Diffusion Through Uniport Oct1 into Extracellular Space | N-methylhistamine [cytosol] => N-methylhistamine [extracellular] | several | 3.6.3.44 | SLC22A3 | 12883891, 16648665 Closed in the default model.
Facilitated Diffusion Through Uniport Oct2 into Extracellular Space | N-methylsalsolinol [cytosol] => N-methylsalsolinol [extracellular] | several | - | SLC22A2 | 17460754 Closed in the default model.
Facilitated Diffusion Through Uniport Oct2 into Extracellular Space | salsolinol [cytosol] <=> salsolinol [extracellular] | several | 3.6.3.44 | SLC22A2 | 17460754
Transport by Monocarboxylate Transporter-2 into Extracellular Space | H+ [extracellular] + 2-oxobutyrate [extracellular] <=> 2-oxobutyrate [cytosol] + H+ [cytosol] | several | - | SLC16A7 | 9786900, 17502341
MAR05348 | 2-oxobutyrate [cytosol] + H+ [cytosol] => 2-oxobutyrate [mitochondria] + H+ [mitochondria] | several | - | SLC16A8 or SLC16A6 or SLC16A7 or SLC16A3 or SLC16A1 or SLC16A4 or SLC16A5 | 12107270, 12739169, 12829793, 17245649, 18375207, 8476015, 8557697, 9786900 Closed in the default model.
MAR05349 | 2-oxobutyrate [mitochondria] + H+ [inner mitochondria] => 2-oxobutyrate [cytosol] + H+ [mitochondria] | several | - | SLC16A8 or SLC16A6 or SLC16A7 or SLC16A3 or SLC16A1 or SLC16A4 or SLC16A5 | 17603022, 6240978, 7876265 Closed in the default model.
Transport by ABCg2 into Extracellular Space | ATP [cytosol] + H2O [cytosol] + protoporphyrin [cytosol] => ADP [cytosol] + H+ [cytosol] + Pi [cytosol] + protoporphyrin [extracellular] | several | 3.6.3.44 | ABCG2 | 20705604
Tyraminium Proton Symport, Cytosol | H+ [cytosol] + tyramine [cytosol] <=> H+ [extracellular] + tyramine [extracellular] | several | 3.6.3.44 | SLC29A4 | 16099839
Tryptaminium Transport, Cytosol | H+ [cytosol] + tryptamine [cytosol] => H+ [extracellular] + tryptamine [extracellular] | several | - | SLC29A4 | 16099839, 22396231 Closed in the default model.
Transport by Pmat Transporter into Extracellular Space | H+ [cytosol] + N-methylsalsolinol [cytosol] => H+ [extracellular] + N-methylsalsolinol [extracellular] | several | 3.6.3.44 | SLC29A4 | 26376205 Closed in the default model.
Transport in via Sodium Symport into Extracellular Space | Na+ [extracellular] + selenomethionine [extracellular] => Na+ [cytosol] + selenomethionine [cytosol] | several | - | (CLTRN and SLC6A19) or (ACE2 and SLC6A19) or SLC38A1 or SLC38A2 or SLC22A5 or SLC6A14 | 2723818 Closed in the default model.
Assumed Passive Diffusion into Extracellular Space | selenomethionine [extracellular] <=> selenomethionine [cytosol] | several | - | - | -
Transport (ATP-Dependent) into Extracellular Space | 5(S)-HEPE [cytosol] + ATP [cytosol] + H2O [cytosol] => ADP [cytosol] + H+ [cytosol] + Pi [cytosol] + 5(S)-HEPE [extracellular] | several | - | ABCC1 or ABCC4 | 18353444, 23945567
Transport (ATP-Dependent) into Extracellular Space | 5,15-DiHETE [cytosol] + ATP [cytosol] + H2O [cytosol] => ADP [cytosol] + H+ [cytosol] + Pi [cytosol] + 5,15-DiHETE [extracellular] | several | 3.6.3.44 | ABCC1 or ABCC4 | 18353444, 23945567
Transport (ATP-Dependent) into Extracellular Space | 15-deoxy-prostaglandin J2 [cytosol] + ATP [cytosol] + H2O [cytosol] => ADP [cytosol] + H+ [cytosol] + Pi [cytosol] + 15-deoxy-prostaglandin J2 [extracellular] | several | - | ABCC1 or ABCC4 | 12835412, 18353444 Closed in the default model.

Subsystem: Transport reactions